Alanine and Aspartate Metabolism in Zymomonas mobilis subsp. mobilis ZM4 = ATCC 31821
Subsystem of iZM_SDSU (nnguyen3/Zmobilis-OptKnock), a genome-scale metabolic model of Zymomonas mobilis subsp. mobilis ZM4 = ATCC 31821. It holds 8 reactions and 13 genes.

- L-Alanine ⇌ D-Alanine in the cytosol. Alanine racemase (EC 5.1.1.1), encoded by ZMO1_ZMO1592.
- H2O + D-Alanine + FAD → FADH2 + Ammonium + Pyruvate in the cytosol. D-Amino acid dehydrogenase (EC 1.4.99.1), encoded by ZMO1_ZMO1441 and ZMO1_ZMO0819.
- 2-Oxoglutarate + L-Alanine ⇌ L-Glutamate + Pyruvate in the cytosol. L-alanine transaminase (EC 2.6.1.2), encoded by ZMO1_ZMO1950 or ZMO1_ZMO0342 or ZMO1_ZMO1727 or ZMO1_ZMO0421 or ZMO1_ZMO1854.
- 2-Oxoglutarate + L-Aspartate ⇌ L-Glutamate + Oxaloacetate in the cytosol. Aspartate transaminase (EC 2.6.1.1), encoded by ZMO1_ZMO1682 or ZMO1_ZMO1944 or ZMO1_ZMO1727 or ZMO1_ZMO1854 or ZMO1_ZMO0937.
- H2O + L-Asparagine → Ammonium + L-Aspartate in the periplasm. L-asparaginase (EC 3.5.1.1, 3.5.1.38, 3.5.5.4), encoded by ZMO1_ZMO1683.
- L-Aspartate → Ammonium + Fumarate in the cytosol. L-aspartase (EC 4.3.1.1), encoded by ZMO1_ZMO177.
- H2O + L-Asparagine → L-Aspartate + Ammonium in the cytosol. L-asparaginase (EC 3.5.1.1, 3.5.1.38, 3.5.5.4), encoded by ZMO1_ZMO1683.
- L-Aspartate + Ammonium + ATP → H+ + Diphosphate + AMP + L-Asparagine in the cytosol. Asparagine synthetase (EC 6.3.1.1, 6.3.5.4), encoded by ZMO1_ZMO1683.

Genes: ZMO1_ZMO1592, ZMO1_ZMO1950, ZMO1_ZMO0342, ZMO1_ZMO1727, ZMO1_ZMO0421, ZMO1_ZMO1854, ZMO1_ZMO1682, ZMO1_ZMO1944, ZMO1_ZMO0937, ZMO1_ZMO177, ZMO1_ZMO1683, ZMO1_ZMO1441, ZMO1_ZMO0819